One subsystem of PSTv4 (gregmedlock/psy_recon), a genome-scale metabolic model of an organism or community that the file does not name: 4 reactions and 4 genes.
The model file names no subsystems; reactions are grouped by the subsystem or pathway that their identifiers have in BiGG, VMH, KEGG or MetaCyc, so a group may be only a fragment of its pathway.

1. glutathione gamma-glutamylaminopeptidase, EC 2.3.2.2, 3.4.19.13
   GSH + H2O <=> Cys-Gly + L-Glutamate  (cytosol)
   Genes: PSPTO_0787

2. L-Glutamate:L-cysteine gamma-ligase (ADP-forming), EC 6.3.2.2
   L-Cysteine + ATP + L-Glutamate => ADP + Phosphate + H+ + gamma-Glutamylcysteine  (cytosol)
   Genes: PSPTO_0325

3. gamma-L-Glutamyl-L-cysteine:glycine ligase (ADP-forming), EC 6.3.2.3
   Glycine + gamma-Glutamylcysteine + ATP => ADP + Phosphate + GSH + H+  (cytosol)
   Genes: PSPTO_5035

4. glutathione:NADP+ oxidoreductase, EC 1.6.4.2, 1.8.1.7
   NADP + 2 GSH <=> Oxidized glutathione + NADPH + H+  (cytosol)
   Genes: PSPTO_4254

Genes: PSPTO_0787, PSPTO_5035, PSPTO_0325, PSPTO_4254

Subsystem: Glutathione metabolism